Metabolic pathways - Candidatus Phytoplasma vitis
KEGG pathway pvh01100
Organism: Candidatus Phytoplasma vitis (Prokaryotes > Bacteria > Mycoplasmatota > Phytoplasma)
Derived from the reference map by orthology, which does not show that the pathway is active here.
Only part of this genome's gene assignments is listed here.
Class: Pathway map

[Glycolysis, core module involving three-carbon compounds (module M00002, complete in this genome)]
1) Glycerone phosphate <=> D-Glyceraldehyde 3-phosphate. D-Glyceraldehyde 3-phosphate <=> Glycerone phosphate (R01015, EC 5.3.1.1). Catalysed by triosephosphate isomerase (TIM): tpiA (M6G77_00740).
2) D-Glyceraldehyde 3-phosphate <=> 3-Phospho-D-glyceroyl phosphate. D-Glyceraldehyde 3-phosphate + Orthophosphate + NAD+ <=> 3-Phospho-D-glyceroyl phosphate + NADH + H+ (R01061, EC 1.2.1.12). Catalysed by glyceraldehyde 3-phosphate dehydrogenase (phosphorylating): gap (M6G77_00495).
3) 3-Phospho-D-glyceroyl phosphate <=> 3-Phospho-D-glycerate. Reaction R01512.
4) 3-Phospho-D-glycerate <=> 2-Phospho-D-glycerate. 2-Phospho-D-glycerate <=> 3-Phospho-D-glycerate (R01518, EC 5.4.2.12). Catalysed by 2,3-bisphosphoglycerate-independent phosphoglycerate mutase: gpmI (M6G77_00480).
5) 2-Phospho-D-glycerate <=> Phosphoenolpyruvate. 2-Phospho-D-glycerate <=> Phosphoenolpyruvate + H2O (R00658, EC 4.2.1.11). Catalysed by enolase 1/2/3: eno (M6G77_00475).
6) Phosphoenolpyruvate <=> Pyruvate. ATP + Pyruvate <=> ADP + Phosphoenolpyruvate (R00200, EC 2.7.1.40). Catalysed by pyruvate kinase: pyk (M6G77_00805).

[Deoxyribonucleotide biosynthesis, ADP/GDP/CDP/UDP => dATP/dGTP/dCTP/dUTP (module M00053, partly present)]
1) ADP <=> dADP. dADP + Thioredoxin disulfide + H2O <=> Thioredoxin + ADP (R02017, EC 1.17.4.1). Catalysed by ribonucleoside-diphosphate reductase alpha chain: nrdE (M6G77_02740); ribonucleoside-diphosphate reductase beta chain: nrdF (M6G77_01110).
2) dADP <=> dATP. Reaction R01137.
3) New starting compound: GDP <=> dGDP. dGDP + Thioredoxin disulfide + H2O <=> GDP + Thioredoxin (R02019, EC 1.17.4.1). Catalysed by ribonucleoside-diphosphate reductase alpha chain: nrdE; ribonucleoside-diphosphate reductase beta chain: nrdF.
4) dGDP <=> dGTP. Reaction R01857.
5) New starting compound: CDP <=> dCDP. dCDP + Thioredoxin disulfide + H2O <=> Thioredoxin + CDP (R02024, EC 1.17.4.1). Catalysed by ribonucleoside-diphosphate reductase alpha chain: nrdE; ribonucleoside-diphosphate reductase beta chain: nrdF.
6) dCDP <=> dCTP. Reaction R02326.
7) New starting compound: UDP <=> dUDP. dUDP + Thioredoxin disulfide + H2O <=> Thioredoxin + UDP (R02018, EC 1.17.4.1). Catalysed by ribonucleoside-diphosphate reductase alpha chain: nrdE; ribonucleoside-diphosphate reductase beta chain: nrdF.
8) dUDP <=> dUTP. Reaction R02331.

[Further reactions]
- D-Glyceraldehyde 3-phosphate + Glycerone phosphate <=> D-Fructose 1,6-bisphosphate. D-Fructose 1,6-bisphosphate <=> Glycerone phosphate + D-Glyceraldehyde 3-phosphate (R01068, EC 4.1.2.13). Catalysed by fructose-bisphosphate aldolase, class II: fba (M6G77_00500).
- D-Erythrose 4-phosphate + Glycerone phosphate <=> Sedoheptulose 1,7-bisphosphate. Sedoheptulose 1,7-bisphosphate <=> Glycerone phosphate + D-Erythrose 4-phosphate (R01829, EC 4.1.2.13). Catalysed by fructose-bisphosphate aldolase, class II: fba.
- L-Methionine <=> S-Adenosyl-L-methionine. Orthophosphate + Diphosphate + S-Adenosyl-L-methionine <=> ATP + L-Methionine + H2O (R00177, EC 2.5.1.6). Catalysed by S-adenosylmethionine synthetase: metK (M6G77_01985).
- L-Glutamate <=> L-Glutamyl-tRNA(Glu). tRNA(Glu) + L-Glutamate + ATP <=> L-Glutamyl-tRNA(Glu) + Diphosphate + AMP (R05578, EC 6.1.1.24). Catalysed by nondiscriminating glutamyl-tRNA synthetase: gltX (M6G77_00600).
- Glycine <=> Ammonia. Glycine + Tetrahydrofolate + NAD+ <=> 5,10-Methylenetetrahydrofolate + Ammonia + CO2 + NADH + H+ (R01221, EC 1.4.1.27). Catalysed by dihydrolipoyl dehydrogenase: lpdA (M6G77_01160).
- Enzyme N6-(dihydrolipoyl)lysine <=> Enzyme N6-(lipoyl)lysine. Enzyme N6-(dihydrolipoyl)lysine + NAD+ <=> Enzyme N6-(lipoyl)lysine + NADH + H+ (R07618, EC 1.8.1.4). Catalysed by dihydrolipoyl dehydrogenase: lpdA.
- Anthraniloyl-CoA <=> 2-Methylquinolin-4-ol. Anthraniloyl-CoA + 2 Malonyl-CoA <=> 2-Methylquinolin-4-ol + 3 CO2 + 3 CoA (R12049, EC 2.3.1.-). Catalysed by acyl carrier protein: acpP (M6G77_01900).
- Acetyl phosphate <=> Acetyl-CoA. Acetyl-CoA + Orthophosphate <=> CoA + Acetyl phosphate (R00230, EC 2.3.1.8). Catalysed by putative phosphotransacetylase: pduL (M6G77_00335).
- Thiamin monophosphate <=> Thiamine. Thiamin monophosphate + H2O <=> Thiamine + Orthophosphate (R02135, EC 3.1.3.100). Catalysed by ribosome biogenesis GTPase / thiamine phosphate phosphatase: rsgA (M6G77_01455).
- dTMP <=> dTDP. ATP + dTMP <=> ADP + dTDP (R02094, EC 2.7.4.9). Catalysed by dTMP kinase: tmk (M6G77_01710).
- AMP <=> ADP. ATP + AMP <=> 2 ADP (R00127, EC 2.7.4.3). Catalysed by adenylate kinase: M6G77_02500.
- GMP <=> GDP. ATP + GMP <=> ADP + GDP (R00332, EC 2.7.4.8). Catalysed by guanylate kinase: gmk (M6G77_01890).
- UMP <=> UDP. ATP + UMP <=> ADP + UDP (R00158, EC 2.7.4.22). Catalysed by uridylate kinase: pyrH (M6G77_02095).
- Dihydrolipoylprotein <=> Lipoylprotein. Dihydrolipoylprotein + NAD+ <=> Lipoylprotein + NADH + H+ (R03815, EC 1.8.1.4). Catalysed by dihydrolipoyl dehydrogenase: lpdA.
- 2-Oxoadipate <=> Glutaryl-CoA. 2-Oxoadipate + CoA + NAD+ <=> Glutaryl-CoA + CO2 + NADH + H+ (R01933, EC 1.2.1.-). Catalysed by dihydrolipoyl dehydrogenase: lpdA.
- Octanoic acid <=> [Lipoyl-carrier protein E2]-N6-octanoyl-L-lysine. ATP + Octanoic acid + Lipoyl-carrier protein E2 <=> [Lipoyl-carrier protein E2]-N6-octanoyl-L-lysine + AMP + Diphosphate (R12429, EC 6.3.1.20). Catalysed by lipoate---protein ligase: M6G77_00140.
- Propanoyl-CoA <=> Propanoyl phosphate. Propanoyl-CoA + Orthophosphate <=> Propanoyl phosphate + CoA (R00921, EC 2.3.1.8). Catalysed by putative phosphotransacetylase: pduL.
- Pyruvate <=> Acetyl-CoA. Pyruvate + CoA + NAD+ <=> Acetyl-CoA + CO2 + NADH + H+ (R00209, EC 1.2.1.104). Catalysed by pyruvate dehydrogenase E1 component subunit alpha: pdhA (M6G77_01140); dihydrolipoyl dehydrogenase: lpdA.
- Phosphoenolpyruvate <=> Pyruvate. Nucleoside triphosphate + Pyruvate <=> NDP + Phosphoenolpyruvate (R02320, EC 2.7.1.40). Catalysed by pyruvate kinase: pyk.
- 2-Oxoglutarate <=> Succinyl-CoA. 2-Oxoglutarate + CoA + NAD+ <=> Succinyl-CoA + CO2 + NADH + H+ (R08549, EC 1.2.1.105). Catalysed by dihydrolipoyl dehydrogenase: lpdA.
- GDP <=> GTP. GTP + Pyruvate <=> GDP + Phosphoenolpyruvate (R00430, EC 2.7.1.40). Catalysed by pyruvate kinase: pyk.
- dATP <=> dADP. dATP + Pyruvate <=> dADP + Phosphoenolpyruvate (R01138, EC 2.7.1.40). Catalysed by pyruvate kinase: pyk.
- dADP <=> dAMP. ATP + dAMP <=> ADP + dADP (R01547, EC 2.7.4.3). Catalysed by adenylate kinase: M6G77_02500.
- Dimethylallyl diphosphate <=> tRNA containing 6-isopentenyladenosine. Dimethylallyl diphosphate + tRNA adenine <=> Diphosphate + tRNA containing 6-isopentenyladenosine (R01122, EC 2.5.1.75). Catalysed by tRNA dimethylallyltransferase: miaA (M6G77_01030).
- D-Fructose 1-phosphate <=> Glycerone phosphate. D-Fructose 1-phosphate <=> Glycerone phosphate + D-Glyceraldehyde (R02568, EC 4.1.2.13). Catalysed by fructose-bisphosphate aldolase, class II: fba.
- dUDP <=> dUMP. ATP + dUMP <=> ADP + dUDP (R02098, EC 2.7.4.9). Catalysed by dTMP kinase: tmk.
- Thiamin diphosphate <=> Thiamin monophosphate. Thiamin diphosphate + H2O <=> Thiamin monophosphate + Orthophosphate (R00615, EC 3.6.1.-). Catalysed by ribosome biogenesis GTPase / thiamine phosphate phosphatase: rsgA.
- Thiamin diphosphate <=> Thiamin triphosphate. Thiamin diphosphate + ADP <=> Thiamin triphosphate + AMP (R11319, EC 2.7.4.3). Catalysed by adenylate kinase: M6G77_02500.
- Sucrose <=> D-Glucose 1-phosphate. Sucrose + Orthophosphate <=> D-Fructose + D-Glucose 1-phosphate (R00803, EC 2.4.1.7). Catalysed by sucrose phosphorylase: gtfA (M6G77_01020).
- dGDP <=> dGTP. dGTP + Pyruvate <=> dGDP + Phosphoenolpyruvate (R01858, EC 2.7.1.40). Catalysed by pyruvate kinase: pyk.
- dGDP <=> dGMP. ATP + dGMP <=> ADP + dGDP (R02090, EC 2.7.4.8). Catalysed by guanylate kinase: gmk.
- sn-Glycerol 3-phosphate <=> 1-Acyl-sn-glycerol 3-phosphate. Acyl phosphate + sn-Glycerol 3-phosphate <=> 1-Acyl-sn-glycerol 3-phosphate + Orthophosphate (R12241, EC 2.3.1.275). Catalysed by acyl phosphate:glycerol-3-phosphate acyltransferase: plsY (M6G77_01945).
- Glutaminyl-tRNA <=> L-Glutamine. ATP + L-Glutamine + tRNA(Gln) <=> AMP + Diphosphate + Glutaminyl-tRNA (R03652, EC 6.1.1.18). Catalysed by glutaminyl-tRNA synthetase: glnS (M6G77_00540).
- L-Glutamyl-tRNA(Gln) <=> L-Glutamate. ATP + L-Glutamate + tRNA(Gln) <=> AMP + Diphosphate + L-Glutamyl-tRNA(Gln) (R03651, EC 6.1.1.24). Catalysed by nondiscriminating glutamyl-tRNA synthetase: gltX.
- L-Selenomethionine <=> Selenomethionyl-tRNA(Met). ATP + L-Selenomethionine + tRNA(Met) <=> AMP + Diphosphate + Selenomethionyl-tRNA(Met) (R04773, EC 6.1.1.10). Catalysed by methionyl-tRNA synthetase: metG (M6G77_01695).
- (R)-Lipoate <=> Lipoyl-AMP. ATP + (R)-Lipoate <=> Diphosphate + Lipoyl-AMP (R07770, EC 6.3.1.20). Catalysed by lipoate---protein ligase: M6G77_00140.
- (R)-Lipoate <=> Enzyme N6-(lipoyl)lysine. ATP + (R)-Lipoate + [Lipoyl-carrier protein]-L-lysine <=> Protein N6-(lipoyl)lysine + AMP + Diphosphate (R11143, EC 6.3.1.20). Catalysed by lipoate---protein ligase: M6G77_00140.
- Acyl-[acyl-carrier protein] <=> Acyl phosphate. Acyl-[acyl-carrier protein] + Orthophosphate <=> Acyl phosphate + Acyl-carrier protein (R12240, EC 2.3.1.274). Catalysed by phosphate acyltransferase: plsX (M6G77_02515).
- (R)-Lipoate <=> Lipoylprotein. ATP + (R)-Lipoate + Glycine cleavage system H <=> Lipoylprotein + AMP + Diphosphate (R12433, EC 6.3.1.20). Catalysed by lipoate---protein ligase: M6G77_00140.
- Dihydrolipoate <=> Dihydrolipoyl-AMP. ATP + Dihydrolipoate <=> Dihydrolipoyl-AMP + Diphosphate (R12434). Catalysed by lipoate---protein ligase: M6G77_00140.

[Modules complete in this genome]
- Glycolysis, core module involving three-carbon compounds (M00002)
- Phosphate acetyltransferase-acetate kinase pathway, acetyl-CoA => acetate (M00579)
